One subsystem of C_ramosum (cdanielmachado/carveme_paper), a genome-scale metabolic model of an organism or community that the file does not name: 6 reactions and 5 genes.
The model file names no subsystems; reactions are grouped by the subsystem or pathway that their identifiers have in BiGG, VMH, KEGG or MetaCyc, so a group may be only a fragment of its pathway.

reaction | equation | compartment | EC | gene rule | PMID
Glutaminase | L-Glutamine + H2O => L-Glutamate + Ammonium | periplasm | 6.3.5.5 | EDS17462_1 | -
Glutamine synthetase | ATP + L-Glutamate + Ammonium => ADP + L-Glutamine + H+ + Phosphate | cytosol | 6.3.1.2 | EDS18218_1 | -
Glutaminase | L-Glutamine + H2O => L-Glutamate + Ammonium | cytosol | 6.3.5.5 | EDS17462_1 | -
Glutamate dehydrogenase  NAD | L-Glutamate + H2O + NAD+ => 2-Oxoglutarate + H+ + NADH + Ammonium | cytosol | 1.4.1.4 | EDS18223_1 | -
Glutamate dehydrogenase (NADP) | L-Glutamate + H2O + NADP+ <=> 2-Oxoglutarate + H+ + NADPH + Ammonium | cytosol | 1.4.1.4 | EDS18223_1 | -
Glutamate synthase (NADPH) | 2-Oxoglutarate + L-Glutamine + H+ + NADPH => 2 L-Glutamate + NADP+ | cytosol | 1.4.1.13 | EDS18529_1 and EDS18530_1 | -

Genes: EDS18218_1, EDS18223_1, EDS17462_1, EDS18529_1, EDS18530_1

Subsystem: Glutamate metabolism